MAGs_co_1157 (ParkinsonLab/ChickenGIT_modeling): pyruvate fermentation to (S)-acetoin
Organism: an organism or community that the file does not name
7 reactions and 1 gene.

reaction | equation | compartment | EC | gene rule | PMID
rxn00003_c0: pyruvate:pyruvate acetaldehydetransferase (decarboxylating) | H+ + 2 Pyruvate → CO2 + ALCTT | cytosol | 2.2.1.6, 4.1.3.18 | MAGs_co_1157_fna24_7573_9219 | -
rxn02185_c0: 2-Acetolactate pyruvate-lyase (carboxylating) | ALCTT + TPP ⇌ Pyruvate + 2-Hydroxyethyl-ThPP | cytosol | 2.2.1.6, 4.1.3.18 | MAGs_co_1157_fna24_7573_9219 | -
rxn00011_c0: pyruvate:thiamin diphosphate acetaldehydetransferase (decarboxylating) | H+ + Pyruvate + TPP → CO2 + 2-Hydroxyethyl-ThPP | cytosol | 2.2.1.6, 4.1.3.18 | MAGs_co_1157_fna24_7573_9219 | -
rxn03194_c0: (S)-2-Aceto-2-hydroxybutanoate pyruvate-lyase (carboxylating) | 2-Hydroxyethyl-ThPP + 2-Oxobutyrate ⇌ TPP + 2-Aceto-2-hydroxybutanoate | cytosol | 2.2.1.6, 4.1.3.18 | MAGs_co_1157_fna24_7573_9219 | -
rxn15491_c0: (S)-2-Acetolactate pyruvate-lyase (carboxylating) | TPP + (2S)-2-hydroxy-2-methyl-3-oxobutanoate ⇌ Pyruvate + 2-Hydroxyethyl-ThPP | cytosol | 2.2.1.6, 4.1.3.18 | MAGs_co_1157_fna24_7573_9219 | -
rxn08043_c0: pyruvate:2-oxobutanoate acetaldehydetransferase (decarboxylating) | H+ + Pyruvate + 2-Oxobutyrate → CO2 + 2-Aceto-2-hydroxybutanoate | cytosol | 2.2.1.6, 4.1.3.18 | MAGs_co_1157_fna24_7573_9219 | -
rxn15021_c0: pyruvate:pyruvate acetaldehydetransferase (decarboxylating) | H+ + 2 Pyruvate → CO2 + (2S)-2-hydroxy-2-methyl-3-oxobutanoate | cytosol | 2.2.1.6, 4.1.3.18 | MAGs_co_1157_fna24_7573_9219 | -